"Cysteine and methionine metabolism" in an organism or community that the file does not name
Subsystem of iPfu, Genome-scale metabolic model of Pyrococcus furiosus Strain DSM 3638 (zhanglab/GEM-iPfu), a genome-scale metabolic model of an organism or community that the file does not name. It holds 15 reactions and 16 genes.

reaction | equation | compartment | EC | gene rule | PMID
Cystathionine gamma-lyase (gamma-cystathionase) | L-Cysteine (Cys-L) + O-Phospho-L-homoserine <-> Phosphate + L-Cystathionine | cytosol | 2.5.1.48 | PF1266 | 16046084
L-cystathionine L-homocysteine-lyase (deaminating; pyruvate-forming) | H2O + L-Cystathionine <-> Ammonia + Pyruvate (Pyr) + L-Homocysteine | cytosol | 4.4.1.13 | - | 16046084
S-Adenosyl-L-homocysteine hydrolase | H2O + S-Adenosyl-L-homocysteine <-> L-Homocysteine + Adenosine | cytosol | 3.3.1.1 | PF0343 | -
L-Cysteine:NADP+ oxidoreductase (Pdo and TrxR) | NADP + 2 L-Cysteine (Cys-L) -> NADPH + Proton (H+) + L-Cystine | cytosol | 1.8.1.6 | PF1422 and PF0094 | 26727899
L-Cysteine:NAD+ oxidoreductase (TrxR and Pdo) | NAD + 2 L-Cysteine (Cys-L) -> NADH + Proton (H+) + L-Cystine | cytosol | 1.8.1.6 | PF1422 and PF0094 | 26727899
Protein-dithiol:NAD+ oxidoreductase (Pdo) | NAD + Protein dithiol (Pdo-ox) -> NADH + Proton (H+) + Protein disulfide (Pdo-red) | cytosol | 1.8.1.8 | PF0094 | 26727899
Protein-dithiol:NADP+ oxidoreductase (Pdo) | NADP + Protein dithiol (Pdo-ox) -> NADPH + Proton (H+) + Protein disulfide (Pdo-red) | cytosol | 1.8.1.8 | PF0094 | 26727899
S-methyl-5-thioadenosine amidohydrolase | H2O + 5-Methylthioadenosine <-> Ammonia + 5'-S-Methyl-5'-thioinosine | cytosol | 3.5.4.31 | PF1538 | -
GDP-dependent 3-Methylthiopropionate:CoA synthetase (ACS2-G, ACS3-G, ACS4-G, ACS5-G) | Phosphate + GDP + 3-(Methylthio)propanoyl-CoA -> Coenzyme A (CoA) + GTP + 3-(Methylthio)propanoate | cytosol | 6.2.1.13 | PF1787 and (PF1838 or PF1085 or PF0233 or PF0532) | 24669200
ADP-dependent 3-Methylthiopropionate:CoA synthetase (ACS2-A, ACS3-A, ACS4-A, ACS5-A) | ADP + Phosphate + 3-(Methylthio)propanoyl-CoA -> ATP + Coenzyme A (CoA) + 3-(Methylthio)propanoate | cytosol | 6.2.1.13 | PF1837 and (PF1838 or PF1085 or PF0233 or PF0532) | 24669200
2-aminobutanoate:2-oxoglutarate aminotransferase (BcAT) | 2-Oxoglutarate (Akg) + (S)-2-Aminobutanoate <-> L-Glutamic acid (Glu-L) + 2-Oxobutanoate | cytosol | 2.6.1.- | PF0121 | 24687296
GDP-dependent Thioglycolate:CoA synthetase (ACS1-G, ACS5-G) | Phosphate + GDP + Thioglycolyl-CoA -> Coenzyme A (CoA) + GTP + Thioglycolate | cytosol | 6.2.1.13 | PF1787 and (PF1838 or PF1540) | 24669200
Methionine aminopeptidase | H2O + methionine dipeptide <-> L-Methionine (Met-L) + Proteinogenic amino acid | cytosol | 3.4.19.5 | PF0541 | -
ATP:L-methionine S-adenosyltransferase | H2O + ATP + L-Methionine (Met-L) -> Phosphate + Diphosphate + S-Adenosyl-L-methionine (SAM) | cytosol | 2.5.1.6 | PF1866 | -
S-adenosyl-L-methionine:DNA (cytosine-5-)-methyltransferase | S-Adenosyl-L-methionine (SAM) + DNA cytosine <-> S-Adenosyl-L-homocysteine + DNA 5-methylcytosine | cytosol | 2.1.1.37 | PF0049 | -

Genes: PF1266, PF1422, PF0094, PF1866, PF0343, PF0049, PF1538, PF1787, PF1838, PF1085, PF0233, PF0532, PF1837, PF0121, PF1540, PF0541